Pathway: Novobiocin biosynthesis - Escherichia coli K-12 MDS42
KEGG pathway ecok00401
Organism: Escherichia coli K-12 MDS42 (Prokaryotes > Bacteria > Enterobacteria > Escherichia)
Derived from the reference map by orthology, which does not show that the pathway is active here.
Class: Metabolism > Biosynthesis of other secondary metabolites

[Reactions]
  L-Tyrosine <=> 3-(4-Hydroxyphenyl)pyruvate. L-Tyrosine + 2-Oxoglutarate <=> 3-(4-Hydroxyphenyl)pyruvate + L-Glutamate (R00734, EC 2.6.1.1, 2.6.1.57, 2.6.1.9). Catalysed by aspartate aminotransferase: aspC (ECMDS42_0780); histidinol-phosphate aminotransferase: hisC (ECMDS42_1635); aromatic-amino-acid transaminase: tyrB (ECMDS42_3492).
  Prephenate => 3-(4-Hydroxyphenyl)pyruvate. Prephenate + NAD+ <=> 3-(4-Hydroxyphenyl)pyruvate + CO2 + NADH + H+ (R01728, EC 1.3.1.12). Catalysed by chorismate mutase / prephenate dehydrogenase: tyrA (ECMDS42_2144).
